Lactobacillus crispatus strain C25 (Tjmoutinho/Lactobacillus): Retinol metabolism
Organism: Lactobacillus crispatus
4 reactions and 2 genes.
The model file names no subsystems; reactions are grouped by the subsystem or pathway that their identifiers have in BiGG, VMH, KEGG or MetaCyc, so a group may be only a fragment of its pathway.

1. Palmitoyl-CoA:retinol O-acyltransferase (rxn01701_c), EC 2.3.1.76
   Palmitoyl-CoA + Retinol <=> CoA + Retinol palmitate  (cytosol)
   Genes: 47770__SBML_DOT,SBML_DOT__peg_._1278

2. Acyl-CoA:retinol O-acyltransferase (rxn06160_c), EC 2.3.1.76
   Retinol + Acyl-CoA <=> CoA + H+ + Retinyl ester  (cytosol)
   Genes: 47770__SBML_DOT,SBML_DOT__peg_._1278

3. Retinol:NAD+ oxidoreductase (rxn01530_c), EC 1.1.1.1, 1.1.1.105
   NAD + Retinol <=> NADH + H+ + Retinal  (cytosol)
   Genes: 47770__SBML_DOT,SBML_DOT__peg_._234

4. Palmitoyl-CoA:retinol O-acyltransferase (rxn11892_c), EC 2.3.1.76
   Palmitoyl-CoA + 11-cis-Retinol <=> CoA + 11-cis-Retinyl palmitate  (cytosol)
   Genes: 47770__SBML_DOT,SBML_DOT__peg_._1278